One subsystem of Model Exported from COBRA Toolbox (emilpaulitz/PCM), a genome-scale metabolic model of an organism or community that the file does not name: 3 reactions and 5 genes.

reaction | equation | compartment | EC | gene rule | PMID
(S)-allantoin amidohydrolase | H2O, water + (S)-Allantoin => Allantoate | chloroplast | 3.5.2.5 | Potri.004G041800 or Potri.011G051100 | -
allantoate amidinohydrolase (decarboxylating) | H2O, water + H+, proton + Allantoate => CO2, carbon dioxide + Ammonia + (S)-Ureidoglycine | chloroplast | 3.5.3.9 | Potri.001G160100 | -
ureidoglycine aminohydrolase; | H2O, water + H+, proton + (S)-Ureidoglycine => Ammonia + (S)-Ureidoglycolate | chloroplast | 3.5.3.26 | Potri.001G150800 or Potri.003G083600 | -

Subsystem: MetaCyc:allantoin degradation to ureidoglycolate II (ammonia producing)